Path2Models BMID000000142443: Isoquinoline alkaloid biosynthesis
Organism: Francisella tularensis subsp. tularensis (strain NE061598)
2 reactions and 2 genes.
The model assigns no subsystems; reactions are grouped by the KEGG pathway of their KEGG reaction, so a group may be only a fragment of its pathway. Arrows are two-way because the pipeline did not curate directions.

- 2-oxoglutarate + L-tyrosine zwitterion ⇌ 3-(4-hydroxyphenyl)pyruvate + L-glutamate in the intracellular. L-tyrosine:2-oxoglutarate aminotransferase (EC 2.6.1.1, 2.6.1.5, 2.6.1.57, 2.6.1.9), encoded by NE061598_05080 or NE061598_06740.
- H(+) + H2O + dioxygen + L-tyrosine zwitterion ⇌ H(+) + NH4(+) + 3-(4-hydroxyphenyl)pyruvate + hydrogen peroxide in the intracellular. L-Tyrosine:oxygen oxidoreductase (deaminating) (EC 1.4.3.2), encoded by NE061598_05080 or NE061598_06740.